1,3-propanediol biosynthesis (engineered) in Turicimonas muris
Subsystem of YL45 (AGStecher/OMM12-Resource), a genome-scale metabolic model of Turicimonas muris. It holds 9 reactions and 3 genes.

- D-glucose-6-phosphate ⇌ D-fructose-6-phosphate in the cytosol. D-glucose-6-phosphate aldose-ketose-isomerase (EC 5.3.1.9), encoded by QQQ97634_1.
- beta-D-Glucose 6-phosphate ⇌ D-fructose-6-phosphate in the cytosol. beta-D-Glucose 6-phosphate ketol-isomerase (EC 5.3.1.9), encoded by QQQ97634_1.
- D-fructose-1,6-bisphosphate ⇌ Glycerone-phosphate + Glyceraldehyde3-phosphate in the cytosol. D-fructose-1,6-bisphosphate D-glyceraldehyde-3-phosphate-lyase (glycerone-phosphate-forming) (EC 4.1.2.13, 4.1.2.7), encoded by QQQ96304_1.
- H+ + NADH + Glycerone-phosphate → NAD + Glycerol-3-phosphate in the cytosol. sn-Glycerol-3-phosphate:NAD+ 2-oxidoreductase (EC 1.1.1.94), encoded by QQQ96784_1.
- Sedoheptulose 1,7-bisphosphate ⇌ Glycerone-phosphate + D-Erythrose4-phosphate in the cytosol. Sedoheptulose 1,7-bisphosphate D-glyceraldehyde-3-phosphate-lyase (EC 4.1.2.13, 4.1.2.7), encoded by QQQ96304_1.
- D-fructose-1-phosphate ⇌ Glycerone-phosphate + D-Glyceraldehyde in the cytosol. D-Fructose 1-phosphate D-glyceraldehyde-3-phosphate-lyase (EC 4.1.2.13, 4.1.2.7), encoded by QQQ96304_1.
- 1,6-di-O-phosphonato-beta-D-fructofuranose ⇌ Glycerone-phosphate + Glyceraldehyde3-phosphate in the cytosol. beta-D-fructose-1,6-bisphosphate D-glyceraldehyde-3-phosphate-lyase (glycerone-phosphate-forming) (EC 4.1.2.13, 4.1.2.7), encoded by QQQ96304_1.
- D-glucose-6-phosphate ⇌ beta-D-Glucose 6-phosphate in the cytosol. alpha-D-Glucose 6-phosphate ketol-isomerase (EC 5.3.1.9), encoded by QQQ97634_1.
- 6-O-phosphonato-alpha-D-glucopyranose ⇌ 6-O-phosphonato-beta-D-fructofuranose in the cytosol. alpha-D-Glucose 6-phosphate ketol-isomerase (EC 5.3.1.9), encoded by QQQ97634_1.